Starch and sucrose metabolism in an organism or community that the file does not name
Subsystem of SRR9274755.asm1 (Gibbons-Lab/2021_microbiome_course_data), a genome-scale metabolic model of an organism or community that the file does not name. It holds 6 reactions and 7 genes.
The model file names no subsystems; reactions are grouped by the subsystem or pathway that their identifiers have in BiGG, VMH, KEGG or MetaCyc, so a group may be only a fragment of its pathway.

1. Beta-glucosidase, EC 3.2.1.21, 3.2.1.74
   Cellobiose + H2O <-> 2 D-Glucose  (cytosol)
   Genes: k141_122_52

2. Beta-glucoside kinase
   ATP + Cellobiose + H2O -> ADP + D-Glucose 6-phosphate + D-Glucose + H+  (cytosol)
   Genes: k141_61_32

3. Alpha glucosidase, EC 3.2.1.20
   H2O + Maltose -> 2 D-Glucose  (cytosol)
   Genes: k141_61_13 or k141_79_13 or k141_79_20

4. PGMT_2
   Beta D Glucose 1 phosphate -> D-Glucose 6-phosphate  (cytosol)
   Genes: k141_120_66

5. 1 4 alpha glucan branching enzyme  glyg4n   bglyg4n
   Glycogen 4 units linear glucan -> Branching glycogen 4 units  (cytosol)
   Genes: k141_81_52

6. Glycogen debranching enzyme  bglyg4n   glyg4n
   Branching glycogen 4 units -> Glycogen 4 units linear glucan  (cytosol)